sucrose degradation IV (sucrose phosphorylase) in an organism or community that the file does not name
Subsystem of filtered-Reactions.tbl (DriesClose/Validation-PaRMMoSaHN), a genome-scale metabolic model of an organism or community that the file does not name. It holds 10 reactions and 5 genes.

- Phosphate + Sucrose -> Glucose-1-phosphate + D-Fructose in the cytosol. sucrose:phosphate alpha-D-glucosyltransferase (EC 2.4.1.7), encoded by EGBHEG_12530.
- Glucose-1-phosphate <-> D-glucose-6-phosphate in the cytosol. alpha-D-Glucose 1-phosphate 1,6-phosphomutase (EC 5.4.2.2, 2.7.5.1), encoded by EGBHEG_18405.
- D-glucose-6-phosphate <-> D-fructose-6-phosphate in the cytosol. D-glucose-6-phosphate aldose-ketose-isomerase (EC 5.3.1.9), encoded by EGBHEG_08375 or EGBHEG_23370.
- beta-D-Glucose 6-phosphate <-> D-fructose-6-phosphate in the cytosol. beta-D-Glucose 6-phosphate ketol-isomerase (EC 5.3.1.9), encoded by EGBHEG_08375 or EGBHEG_23370.
- D-glucose-6-phosphate <-> beta-D-Glucose 6-phosphate in the cytosol. alpha-D-Glucose 6-phosphate ketol-isomerase (EC 5.3.1.9), encoded by EGBHEG_08375 or EGBHEG_23370.
- Glucose-1-phosphate <-> beta-D-Glucose 6-phosphate in the cytosol. alpha-D-glucose 1,6-phosphomutase (EC 5.4.2.2, 2.7.5.1), encoded by EGBHEG_18405.
- Ribose 1-phosphate <-> ribose-5-phosphate in the cytosol. D-Ribose 1,5-phosphomutase (EC 5.4.2.7, 2.7.5.6), encoded by EGBHEG_16090 or EGBHEG_18405.
- alpha-D-Hexose 1-phosphate <-> alpha-D-Hexose 6-phosphate in the cytosol. alpha-D-Hexose 1-phosphate 1,6-phosphomutase (EC 5.4.2.2, 2.7.5.1), encoded by EGBHEG_18405.
- Ribose 1-phosphate <-> alpha-D-Ribose 5-phosphate in the cytosol. D-Ribose 1,5-phosphomutase (EC 5.4.2.7, 2.7.5.6), encoded by EGBHEG_16090 or EGBHEG_18405.
- 6-O-phosphonato-alpha-D-glucopyranose <-> 6-O-phosphonato-beta-D-fructofuranose in the cytosol. alpha-D-Glucose 6-phosphate ketol-isomerase (EC 5.3.1.9), encoded by EGBHEG_08375 or EGBHEG_23370.

Genes: EGBHEG_08375, EGBHEG_23370, EGBHEG_12530, EGBHEG_18405, EGBHEG_16090